A KEGG organism pathway
Organism: Agromyces aureus (Prokaryotes > Bacteria > Actinomycetota > Agromyces) (part 3 of 3)
The steps and any description are KEGG's general ones. This genome's genes are matched to them by orthology.

[Further reactions]
2-Polyprenyl-6-methoxy-1,4-benzoquinone <=> 2-Polyprenyl-3-methyl-6-methoxy-1,4-benzoquinone. 2-Polyprenyl-6-methoxy-1,4-benzoquinone + S-Adenosyl-L-methionine <=> 2-Polyprenyl-3-methyl-6-methoxy-1,4-benzoquinone + S-Adenosyl-L-homocysteine (R08774). Catalysed by demethylmenaquinone methyltransferase / 2-methoxy-6-polyprenyl-1,4-benzoquinol methylase: ATC03_01780.
D-Fructose 6-phosphate <=> D-Fructose 1,6-bisphosphate. ATP + D-Fructose 6-phosphate <=> ADP + D-Fructose 1,6-bisphosphate (R00756, EC 2.7.1.11). Catalysed by ATP-dependent phosphofructokinase / diphosphate-dependent phosphofructokinase: ATC03_13170.
D-Fructose 1,6-bisphosphate <=> Glycerone phosphate + D-Glyceraldehyde 3-phosphate (R01068, EC 4.1.2.13). Catalysed by fructose-bisphosphate aldolase, class II: ATC03_05985, ATC03_07090.
D-Glyceraldehyde 3-phosphate <=> Glycerone phosphate (R01015, EC 5.3.1.1). Catalysed by triosephosphate isomerase (TIM): ATC03_09710.
D-Glyceraldehyde 3-phosphate <=> 3-Phospho-D-glyceroyl phosphate. D-Glyceraldehyde 3-phosphate + Orthophosphate + NAD+ <=> 3-Phospho-D-glyceroyl phosphate + NADH + H+ (R01061, EC 1.2.1.12). Catalysed by glyceraldehyde 3-phosphate dehydrogenase (phosphorylating): ATC03_09700, ATC03_14590, ATC03_16880.
D-Glyceraldehyde 3-phosphate + D-Fructose 6-phosphate <=> D-Erythrose 4-phosphate + D-Xylulose 5-phosphate. D-Fructose 6-phosphate + D-Glyceraldehyde 3-phosphate <=> D-Erythrose 4-phosphate + D-Xylulose 5-phosphate (R01067, EC 2.2.1.1). Catalysed by transketolase: ATC03_09750.
D-Glyceraldehyde 3-phosphate + Sedoheptulose 7-phosphate <=> D-Xylulose 5-phosphate + D-Ribose 5-phosphate. Sedoheptulose 7-phosphate + D-Glyceraldehyde 3-phosphate <=> D-Ribose 5-phosphate + D-Xylulose 5-phosphate (R01641, EC 2.2.1.1). Catalysed by transketolase: ATC03_09750.
D-Ribose 5-phosphate <=> 5-Phospho-alpha-D-ribose 1-diphosphate. ATP + D-Ribose 5-phosphate <=> AMP + 5-Phospho-alpha-D-ribose 1-diphosphate (R01049, EC 2.7.6.1). Catalysed by ribose-phosphate pyrophosphokinase: ATC03_06790.
D-Ribose 5-phosphate <=> D-Ribulose 5-phosphate (R01056, EC 5.3.1.6). Catalysed by ribose 5-phosphate isomerase B: ATC03_09120.
D-Glyceraldehyde 3-phosphate + Sedoheptulose 7-phosphate <=> D-Erythrose 4-phosphate + D-Fructose 6-phosphate. Sedoheptulose 7-phosphate + D-Glyceraldehyde 3-phosphate <=> D-Erythrose 4-phosphate + D-Fructose 6-phosphate (R08575, EC 2.2.1.2). Catalysed by transaldolase: ATC03_09745.
D-Fructose 6-phosphate <=> D-Fructose 1,6-bisphosphate. D-Fructose 1,6-bisphosphate + H2O <=> D-Fructose 6-phosphate + Orthophosphate (R00762, EC 3.1.3.11). Catalysed by fructose-1,6-bisphosphatase II: ATC03_07095, glpX (ATC03_07100).
D-Fructose 6-phosphate <=> D-Fructose 1,6-bisphosphate. Diphosphate + D-Fructose 6-phosphate <=> Orthophosphate + D-Fructose 1,6-bisphosphate (R00764, EC 2.7.1.90). Catalysed by ATP-dependent phosphofructokinase / diphosphate-dependent phosphofructokinase: ATC03_13170.
L-2-Aminoadipate <=> 2-Oxoadipate. L-2-Aminoadipate + 2-Oxoglutarate <=> 2-Oxoadipate + L-Glutamate (R01939, EC 2.6.1.39). Catalysed by 2-aminoadipate transaminase: ATC03_19610.
2-Oxoadipate <=> Glutaryl-CoA. 2-Oxoadipate + CoA + NAD+ <=> Glutaryl-CoA + CO2 + NADH + H+ (R01933, EC 1.2.1.-). Catalysed by dihydrolipoyl dehydrogenase: ATC03_10395, ATC03_17945.
Glutaryl-CoA <=> Crotonoyl-CoA. Glutaryl-CoA + Electron-transferring flavoprotein <=> Crotonoyl-CoA + Reduced electron-transferring flavoprotein + CO2 (R02488, EC 1.3.8.6). Catalysed by glutaryl-CoA dehydrogenase: ATC03_02895, ATC03_14050, ATC03_16335.
Cephalosporin C <=> (7R)-7-(5-Carboxy-5-oxopentanoyl)aminocephalosporinate. Cephalosporin C + H2O + Oxygen <=> (7R)-7-(5-Carboxy-5-oxopentanoyl)aminocephalosporinate + Ammonia + Hydrogen peroxide (R07400, EC 1.4.3.3). Catalysed by D-amino-acid oxidase: ATC03_19340.
Indole <=> L-Tryptophan. L-Serine + Indole <=> L-Tryptophan + H2O (R00674, EC 4.2.1.20). Catalysed by tryptophan synthase alpha chain: ATC03_09610; tryptophan synthase beta chain: ATC03_09605.
L-Arginine <=> Urea + L-Ornithine. L-Arginine + H2O <=> L-Ornithine + Urea (R00551, EC 3.5.3.1). Catalysed by arginase: ATC03_13670.
Agmatine <=> N-Carbamoylputrescine. Agmatine + H2O <=> N-Carbamoylputrescine + Ammonia (R01416, EC 3.5.3.12). Catalysed by agmatine deiminase: ATC03_17000.
Propanoyl-CoA <=> (S)-Methylmalonyl-CoA. ATP + Propanoyl-CoA + HCO3- <=> ADP + Orthophosphate + (S)-Methylmalonyl-CoA (R01859, EC 6.4.1.3). Catalysed by acetyl-CoA/propionyl-CoA/long-chain acyl-CoA carboxylase, biotin carboxylase, biotin carboxyl carrier protein: ATC03_14325; propionyl-CoA/long-chain acyl-CoA carboxylase carboxyl transferase subunit: ATC03_14290.
Prephenate <=> 3-(4-Hydroxyphenyl)pyruvate. Prephenate + NAD+ <=> 3-(4-Hydroxyphenyl)pyruvate + CO2 + NADH + H+ (R01728, EC 1.3.1.12). Catalysed by prephenate dehydrogenase: ATC03_12345.
Isocitrate <=> Oxalosuccinate. Isocitrate + NADP+ <=> Oxalosuccinate + NADPH + H+ (R01899, EC 1.1.1.42). Catalysed by isocitrate dehydrogenase: ATC03_05910.
Oxalosuccinate <=> 2-Oxoglutarate. Oxalosuccinate <=> 2-Oxoglutarate + CO2 (R00268, EC 1.1.1.42). Catalysed by isocitrate dehydrogenase: ATC03_05910.
(S)-Malate <=> Oxaloacetate. (S)-Malate + Quinone <=> Oxaloacetate + Hydroquinone (R00361, EC 1.1.5.4). Catalysed by malate dehydrogenase (quinone): ATC03_05535.
(S)-Malate <=> Fumarate. (S)-Malate <=> Fumarate + H2O (R01082, EC 4.2.1.2). Catalysed by fumarate hydratase, class II: aspA (ATC03_07055).
D-Glucose 1-phosphate <=> alpha-D-Glucose 6-phosphate (R00959, EC 5.4.2.2). Catalysed by phosphoglucomutase: ATC03_01330.
alpha-D-Glucose 6-phosphate <=> beta-D-Glucose 6-phosphate (R02739, EC 5.3.1.9). Catalysed by glucose-6-phosphate isomerase: ATC03_09740.
beta-D-Glucose 6-phosphate <=> D-Glucono-1,5-lactone 6-phosphate. beta-D-Glucose 6-phosphate + NADP+ <=> D-Glucono-1,5-lactone 6-phosphate + NADPH + H+ (R02736, EC 1.1.1.363, 1.1.1.49). Catalysed by glucose-6-phosphate 1-dehydrogenase: ATC03_09735.
D-Glucono-1,5-lactone 6-phosphate <=> 6-Phospho-D-gluconate. D-Glucono-1,5-lactone 6-phosphate + H2O <=> 6-Phospho-D-gluconate (R02035, EC 3.1.1.31). Catalysed by 6-phosphogluconolactonase: ATC03_09725; 6-phosphogluconolactonase: ATC03_06390, ATC03_14910.
6-Phospho-D-gluconate <=> D-Ribulose 5-phosphate. 6-Phospho-D-gluconate + NADP+ <=> D-Ribulose 5-phosphate + CO2 + NADPH + H+ (R01528, EC 1.1.1.44). Catalysed by 6-phosphogluconate dehydrogenase: ATC03_06820.
6-Phospho-D-gluconate <=> D-Ribulose 5-phosphate. 6-Phospho-D-gluconate + NAD+ <=> D-Ribulose 5-phosphate + CO2 + NADH + H+ (R10221, EC 1.1.1.343). Catalysed by 6-phosphogluconate dehydrogenase: ATC03_06820.
beta-D-Glucose 6-phosphate <=> D-Glucono-1,5-lactone 6-phosphate. beta-D-Glucose 6-phosphate + NAD+ <=> D-Glucono-1,5-lactone 6-phosphate + NADH + H+ (R10907, EC 1.1.1.363). Catalysed by glucose-6-phosphate 1-dehydrogenase: ATC03_09735.
alpha-D-Glucose 6-phosphate <=> beta-D-Fructose 6-phosphate (R02740, EC 5.3.1.9). Catalysed by glucose-6-phosphate isomerase: ATC03_09740.
alpha-D-Glucose 6-phosphate <=> D-Fructose 6-phosphate (R13199, EC 5.3.1.9). Catalysed by glucose-6-phosphate isomerase: ATC03_09740.
D-Glucose 1-phosphate <=> D-Glucose 6-phosphate (R08639, EC 5.4.2.2). Catalysed by phosphoglucomutase: ATC03_01330.
D-Glucose 6-phosphate <=> D-Glucose. ATP + D-Glucose <=> ADP + D-Glucose 6-phosphate (R00299, EC 2.7.1.2). Catalysed by glucokinase: ATC03_13235; glucokinase: ATC03_05940, ATC03_05995, ATC03_11630.
D-Gluconic acid <=> 6-Phospho-D-gluconate. ATP + D-Gluconic acid <=> ADP + 6-Phospho-D-gluconate (R01737, EC 2.7.1.12). Catalysed by gluconokinase: ATC03_16135.
D-Glucose 6-phosphate <=> D-Fructose 6-phosphate (R00771, EC 5.3.1.9). Catalysed by glucose-6-phosphate isomerase: ATC03_09740.
1D-myo-Inositol 3-phosphate <=> myo-Inositol. 1D-myo-Inositol 3-phosphate + H2O <=> myo-Inositol + Orthophosphate (R01187, EC 3.1.3.25). Catalysed by myo-inositol-1(or 4)-monophosphatase: ATC03_01835.
Starch <=> D-Glucose 1-phosphate. Starch + Orthophosphate <=> Amylose + D-Glucose 1-phosphate (R02111, EC 2.4.1.1). Catalysed by glycogen phosphorylase: ATC03_08590.
Starch <=> Maltose + Dextrin. Starch <=> Dextrin + Maltose (R02112, EC 3.2.1.1). Catalysed by alpha-amylase: ATC03_01695.
Maltodextrin <=> Maltose. Maltodextrin + H2O <=> Maltose (R11262, EC 3.2.1.1). Catalysed by alpha-amylase: ATC03_01695.
L-Homoserine <=> O-Succinyl-L-homoserine. Succinyl-CoA + L-Homoserine <=> CoA + O-Succinyl-L-homoserine (R01777, EC 2.3.1.46). Catalysed by homoserine O-acetyltransferase/O-succinyltransferase: ATC03_13760.
O-Succinyl-L-homoserine <=> Succinate + L-Cystathionine. O-Succinyl-L-homoserine + L-Cysteine <=> L-Cystathionine + Succinate (R03260, EC 2.5.1.48). Catalysed by cystathionine gamma-synthase: ATC03_03385, ATC03_04900.
Succinate <=> Succinyl-CoA. ATP + Succinate + CoA <=> ADP + Orthophosphate + Succinyl-CoA (R00405, EC 6.2.1.5). Catalysed by succinyl-CoA synthetase alpha subunit: ATC03_05810; succinyl-CoA synthetase beta subunit: ATC03_05805.
Succinate <=> Fumarate. Quinone + Succinate <=> Hydroquinone + Fumarate (R02164, EC 1.3.5.1). Catalysed by succinate dehydrogenase flavoprotein subunit: ATC03_10660, ATC03_14420; succinate dehydrogenase iron-sulfur subunit: ATC03_14425; succinate dehydrogenase cytochrome b subunit: ATC03_14410; succinate dehydrogenase membrane anchor subunit: ATC03_14415.
L-Threonine <=> Glycine. L-Threonine <=> Glycine + Acetaldehyde (R00751, EC 4.1.2.48). Catalysed by threonine aldolase: ATC03_18710.
L-Threonine <=> 2-Oxobutanoate. L-Threonine <=> 2-Oxobutanoate + Ammonia (R00996, EC 4.3.1.19). Catalysed by threonine dehydratase: ATC03_07010.
Penicillin <=> 6-Aminopenicillanate. Penicillin + H2O <=> Carboxylate + 6-Aminopenicillanate (R02170, EC 3.5.1.11). Catalysed by penicillin G amidase: ATC03_00285, ATC03_07380.
Penicillin <=> Penicilloic acid. Penicillin + H2O <=> Penicilloic acid (R06363, EC 3.5.2.6). Catalysed by beta-lactamase class A: ATC03_00605, ATC03_11255, ATC03_11265.
Fe-coproporphyrin III <=> Coproporphyrin III. Fe-coproporphyrin III + 2 H+ <=> Coproporphyrin III + Fe2+ (R11329, EC 4.99.1.9). Catalysed by protoporphyrin/coproporphyrin ferrochelatase: ATC03_00705.
Aminofructose 6-phosphate <=> Iminoerythrose 4-phosphate. Aminofructose 6-phosphate + D-Ribose 5-phosphate <=> Iminoerythrose 4-phosphate + Sedoheptulose 7-phosphate (R06590, EC 2.2.1.1). Catalysed by transketolase: ATC03_09750.
Cadaverine <=> 5-Aminopentanal. Cadaverine + H2O + Oxygen <=> 5-Aminopentanal + Ammonia + Hydrogen peroxide (R06740, EC 1.4.3.21). Catalysed by primary-amine oxidase: ATC03_00980, ATC03_14675.
AMP <=> ADP. ATP + AMP <=> 2 ADP (R00127, EC 2.7.4.3). Catalysed by adenylate kinase: ATC03_15210.
IMP <=> 1-(5'-Phosphoribosyl)-5-formamido-4-imidazolecarboxamide. IMP + H2O <=> 1-(5'-Phosphoribosyl)-5-formamido-4-imidazolecarboxamide (R01127, EC 3.5.4.10). Catalysed by phosphoribosylaminoimidazolecarboxamide formyltransferase / IMP cyclohydrolase: purH (ATC03_05830).
IMP <=> Xanthosine 5'-phosphate. IMP + NAD+ + H2O <=> Xanthosine 5'-phosphate + NADH + H+ (R01130, EC 1.1.1.205). Catalysed by IMP dehydrogenase: ATC03_15035, ATC03_15050.
Xanthosine 5'-phosphate <=> Xanthine. Xanthosine 5'-phosphate + Diphosphate <=> Xanthine + 5-Phospho-alpha-D-ribose 1-diphosphate (R02142, EC 2.4.2.8). Catalysed by hypoxanthine phosphoribosyltransferase: ATC03_15855.
Xanthosine 5'-phosphate <=> Xanthosine. Xanthosine 5'-phosphate + H2O <=> Xanthosine + Orthophosphate (R02719, EC 3.1.3.5). Catalysed by 5'-nucleotidase: ATC03_16115; 5'-nucleotidase: ATC03_18225.
Xanthosine <=> Xanthine. Xanthosine + Orthophosphate <=> Xanthine + alpha-D-Ribose 1-phosphate (R02297, EC 2.4.2.1). Catalysed by purine-nucleoside phosphorylase: ATC03_14345.
Sulfate <=> Adenylyl sulfate. ATP + Sulfate <=> Diphosphate + Adenylyl sulfate (R00529, EC 2.7.7.4). Catalysed by sulfate adenylyltransferase subunit 1: ATC03_19020; sulfate adenylyltransferase subunit 2: ATC03_19015.
(S)-Lactate <=> Pyruvate. (S)-Lactate + NAD+ <=> Pyruvate + NADH + H+ (R00703, EC 1.1.1.27). Catalysed by L-lactate dehydrogenase: ATC03_15000.
Ethanol <=> Acetaldehyde. Ethanol + NADP+ <=> Acetaldehyde + NADPH + H+ (R00746, EC 1.1.1.2). Catalysed by alcohol dehydrogenase (NADP+): ATC03_00275.
Ethanol <=> Acetaldehyde. Ethanol + NAD+ <=> Acetaldehyde + NADH + H+ (R00754, EC 1.1.1.1). Catalysed by alcohol dehydrogenase, propanol-preferring: ATC03_15980.
5-Phosphoribosylamine <=> 5-Phospho-alpha-D-ribose 1-diphosphate. 5-Phosphoribosylamine + Diphosphate + L-Glutamate <=> L-Glutamine + 5-Phospho-alpha-D-ribose 1-diphosphate + H2O (R01072, EC 2.4.2.14). Catalysed by amidophosphoribosyltransferase: ATC03_17690.
L-Leucine <=> 4-Methyl-2-oxopentanoate. L-Leucine + H2O + NAD+ <=> 4-Methyl-2-oxopentanoate + Ammonia + NADH + H+ (R01088, EC 1.4.1.9). Catalysed by leucine dehydrogenase: ATC03_05835.
L-Leucine <=> 4-Methyl-2-oxopentanoate. L-Leucine + 2-Oxoglutarate <=> 4-Methyl-2-oxopentanoate + L-Glutamate (R01090, EC 2.6.1.42). Catalysed by branched-chain amino acid aminotransferase: ATC03_08120.
Butanoyl-CoA <=> Crotonoyl-CoA. Butanoyl-CoA + FAD <=> FADH2 + Crotonoyl-CoA (R01175, EC 1.3.3.6, 1.3.8.7). Catalysed by acyl-CoA oxidase: ATC03_16025; acyl-CoA dehydrogenase: ATC03_16355.
alpha-D-Glucose <=> beta-D-Glucose (R01602, EC 5.1.3.3). Catalysed by aldose 1-epimerase: ATC03_02250, ATC03_06095.
beta-D-Glucose <=> beta-D-Glucose 6-phosphate. ATP + beta-D-Glucose <=> ADP + beta-D-Glucose 6-phosphate (R01600, EC 2.7.1.2). Catalysed by glucokinase: ATC03_13235; glucokinase: ATC03_05940, ATC03_05995, ATC03_11630.
beta-D-Glucose <=> beta-D-Glucose 6-phosphate. Polyphosphate + beta-D-Glucose <=> Polyphosphate + beta-D-Glucose 6-phosphate (R02187, EC 2.7.1.63). Catalysed by polyphosphate glucokinase: ATC03_10460.
Apo-[acyl-carrier protein] <=> Acyl-carrier protein. CoA + Apo-[acyl-carrier protein] <=> Adenosine 3',5'-bisphosphate + Acyl-carrier protein (R01625, EC 2.7.8.7). Catalysed by holo-[acyl-carrier protein] synthase: ATC03_15135.
alpha-D-Glucose <=> alpha-D-Glucose 6-phosphate. ATP + alpha-D-Glucose <=> ADP + alpha-D-Glucose 6-phosphate (R01786, EC 2.7.1.2). Catalysed by glucokinase: ATC03_13235; glucokinase: ATC03_05940, ATC03_05995, ATC03_11630.
(S)-3-Hydroxybutanoyl-CoA <=> Acetoacetyl-CoA. (S)-3-Hydroxybutanoyl-CoA + NAD+ <=> Acetoacetyl-CoA + NADH + H+ (R01975, EC 1.1.1.35). Catalysed by 3-hydroxyacyl-CoA dehydrogenase: ATC03_16440.
alpha-D-Glucose <=> alpha-D-Glucose 6-phosphate. Polyphosphate + alpha-D-Glucose <=> Polyphosphate + alpha-D-Glucose 6-phosphate (R02189, EC 2.7.1.63). Catalysed by polyphosphate glucokinase: ATC03_10460.
N-Acetylornithine <=> N-Acetyl-L-glutamate 5-semialdehyde. N-Acetylornithine + 2-Oxoglutarate <=> N-Acetyl-L-glutamate 5-semialdehyde + L-Glutamate (R02283, EC 2.6.1.11). Catalysed by acetylornithine/N-succinyldiaminopimelate aminotransferase: ATC03_12455.
Prunasin <=> Mandelonitrile. Prunasin + H2O <=> Mandelonitrile + D-Glucose (R02558, EC 3.2.1.21). Catalysed by beta-glucosidase: ATC03_00340, ATC03_01080, ATC03_05185, ATC03_05190, ATC03_10825, ATC03_11050, ATC03_18970; beta-glucosidase: ATC03_01295, ATC03_02550, ATC03_08385, ATC03_09840, ATC03_11125.
Long-chain alcohol <=> Wax ester. Long-chain acyl-CoA + Long-chain alcohol <=> CoA + Wax ester (R13459, EC 2.3.1.75). Catalysed by wax synthase / diacylglycerol O-acyltransferase: ATC03_05670.
Prunasin <=> Amygdalin. Prunasin + D-Glucose <=> Amygdalin + H2O (R02985, EC 3.2.1.21). Catalysed by beta-glucosidase: ATC03_00340, ATC03_01080, ATC03_05185, ATC03_05190, ATC03_10825, ATC03_11050, ATC03_18970; beta-glucosidase: ATC03_01295, ATC03_02550, ATC03_08385, ATC03_09840, ATC03_11125.
(S)-3-Hydroxybutanoyl-CoA <=> Crotonoyl-CoA. (S)-3-Hydroxybutanoyl-CoA <=> Crotonoyl-CoA + H2O (R03026, EC 4.2.1.150). Catalysed by short-chain-enoyl-CoA hydratase: ATC03_07350, ATC03_17255.
(S)-2-Methylbutanoyl-CoA <=> 2-Methylbut-2-enoyl-CoA. (S)-2-Methylbutanoyl-CoA + Acceptor <=> 2-Methylbut-2-enoyl-CoA + Reduced acceptor (R03172, EC 1.3.8.5, 1.3.8.7). Catalysed by acyl-CoA dehydrogenase: ATC03_16355; short-chain 2-methylacyl-CoA dehydrogenase: ATC03_12795.
Links (S)-2-Methylbutanoyl-CoA and CoA. (S)-2-Methylbutanoyl-CoA + Enzyme N6-(dihydrolipoyl)lysine <=> CoA + [Dihydrolipoyllysine-residue (2-methylpropanoyl)transferase] S-(2-methylbutanoyl)dihydrolipoyllysine (R03174, EC 2.3.1.168). Catalysed by 2-oxoisovalerate dehydrogenase E2 component (dihydrolipoyl transacylase): ATC03_12865, ATC03_19400.
5-Phosphoribosylamine <=> 5'-Phosphoribosylglycinamide. ATP + 5-Phosphoribosylamine + Glycine <=> ADP + Orthophosphate + 5'-Phosphoribosylglycinamide (R04144, EC 6.3.4.13). Catalysed by phosphoribosylamine---glycine ligase: ATC03_17740.
5'-Phosphoribosylglycinamide <=> 5'-Phosphoribosyl-N-formylglycinamide. 10-Formyltetrahydrofolate + 5'-Phosphoribosylglycinamide <=> Tetrahydrofolate + 5'-Phosphoribosyl-N-formylglycinamide (R04325, EC 2.1.2.2). Catalysed by phosphoribosylglycinamide formyltransferase 1: ATC03_05825.
5'-Phosphoribosyl-N-formylglycinamide <=> 2-(Formamido)-N1-(5'-phosphoribosyl)acetamidine. ATP + 5'-Phosphoribosyl-N-formylglycinamide + L-Glutamine + H2O <=> ADP + Orthophosphate + 2-(Formamido)-N1-(5'-phosphoribosyl)acetamidine + L-Glutamate (R04463, EC 6.3.5.3). Catalysed by phosphoribosylformylglycinamidine synthase subunit PurS: ATC03_17795; phosphoribosylformylglycinamidine synthase subunit PurQ / glutaminase: ATC03_17800; phosphoribosylformylglycinamidine synthase subunit PurL: ATC03_17835.
2-(Formamido)-N1-(5'-phosphoribosyl)acetamidine <=> Aminoimidazole ribotide. ATP + 2-(Formamido)-N1-(5'-phosphoribosyl)acetamidine <=> ADP + Orthophosphate + Aminoimidazole ribotide (R04208, EC 6.3.3.1). Catalysed by phosphoribosylformylglycinamidine cyclo-ligase: ATC03_17665.
Aminoimidazole ribotide <=> 5-Carboxyamino-1-(5-phospho-D-ribosyl)imidazole. ATP + Aminoimidazole ribotide + HCO3- <=> ADP + Orthophosphate + 5-Carboxyamino-1-(5-phospho-D-ribosyl)imidazole (R07404, EC 6.3.4.18). Catalysed by 5-(carboxyamino)imidazole ribonucleotide synthase: ATC03_14265.
5-Carboxyamino-1-(5-phospho-D-ribosyl)imidazole <=> 1-(5-Phospho-D-ribosyl)-5-amino-4-imidazolecarboxylate (R07405, EC 5.4.99.18). Catalysed by 5-(carboxyamino)imidazole ribonucleotide mutase: ATC03_14260.
1-(5-Phospho-D-ribosyl)-5-amino-4-imidazolecarboxylate <=> 1-(5'-Phosphoribosyl)-5-amino-4-(N-succinocarboxamide)-imidazole. ATP + 1-(5-Phospho-D-ribosyl)-5-amino-4-imidazolecarboxylate + L-Aspartate <=> ADP + Orthophosphate + 1-(5'-Phosphoribosyl)-5-amino-4-(N-succinocarboxamide)-imidazole (R04591, EC 6.3.2.6). Catalysed by phosphoribosylaminoimidazole-succinocarboxamide synthase: ATC03_17745.
1-(5'-Phosphoribosyl)-5-amino-4-(N-succinocarboxamide)-imidazole <=> 1-(5'-Phosphoribosyl)-5-amino-4-imidazolecarboxamide. 1-(5'-Phosphoribosyl)-5-amino-4-(N-succinocarboxamide)-imidazole <=> Fumarate + 1-(5'-Phosphoribosyl)-5-amino-4-imidazolecarboxamide (R04559, EC 4.3.2.2). Catalysed by adenylosuccinate lyase: ATC03_19445.
1-(5'-Phosphoribosyl)-5-amino-4-imidazolecarboxamide <=> 1-(5'-Phosphoribosyl)-5-formamido-4-imidazolecarboxamide. 10-Formyltetrahydrofolate + 1-(5'-Phosphoribosyl)-5-amino-4-imidazolecarboxamide <=> Tetrahydrofolate + 1-(5'-Phosphoribosyl)-5-formamido-4-imidazolecarboxamide (R04560, EC 2.1.2.3). Catalysed by phosphoribosylaminoimidazolecarboxamide formyltransferase / IMP cyclohydrolase: purH.
(2S,3S)-3-Hydroxy-2-methylbutanoyl-CoA <=> 2-Methylacetoacetyl-CoA. (2S,3S)-3-Hydroxy-2-methylbutanoyl-CoA + NAD+ <=> 2-Methylacetoacetyl-CoA + NADH + H+ (R04203, EC 1.1.1.35). Catalysed by 3-hydroxyacyl-CoA dehydrogenase: ATC03_16440.
2-Octaprenyl-6-methoxy-1,4-benzoquinone <=> 2-Octaprenyl-3-methyl-6-methoxy-1,4-benzoquinone. 2-Octaprenyl-6-methoxy-1,4-benzoquinone + S-Adenosyl-L-methionine <=> 2-Octaprenyl-3-methyl-6-methoxy-1,4-benzoquinone + S-Adenosyl-L-homocysteine (R04990). Catalysed by demethylmenaquinone methyltransferase / 2-methoxy-6-polyprenyl-1,4-benzoquinol methylase: ATC03_01780.
Very-long-chain acyl-CoA <=> Very-long-chain alpha-carboxyacyl-CoA. ATP + Very-long-chain acyl-CoA + HCO3- <=> ADP + Orthophosphate + Very-long-chain alpha-carboxyacyl-CoA (R13256, EC 6.4.1.-). Catalysed by acetyl-CoA/propionyl-CoA/long-chain acyl-CoA carboxylase, biotin carboxylase, biotin carboxyl carrier protein: ATC03_14325; propionyl-CoA/long-chain acyl-CoA carboxylase carboxyl transferase subunit: ATC03_14290.
Bilirubin <=> Biliverdin. Bilirubin + Oxidised coenzyme F420-(gamma-Glu)n <=> Biliverdin + Reduced coenzyme F420-(gamma-Glu)n (R12481, EC 1.3.98.-). Catalysed by F420H(2)-dependent biliverdin reductase: ATC03_03485.
UDP-glucose <=> D-Glucose 1-phosphate. UTP + D-Glucose 1-phosphate <=> Diphosphate + UDP-glucose (R00289, EC 2.7.7.9). Catalysed by UTP--glucose-1-phosphate uridylyltransferase: ATC03_06450.
UDP-glucose <=> Amylose. UDP-glucose + Amylose <=> UDP + Amylose (R00292, EC 2.4.1.11). Catalysed by glycogen synthase: ATC03_05680.
D-Fructose <=> D-Fructose 6-phosphate. ATP + D-Fructose <=> ADP + D-Fructose 6-phosphate (R00760, EC 2.7.1.4). Catalysed by fructokinase: ATC03_04560, ATC03_04620.
Sucrose <=> D-Fructose. Sucrose + H2O <=> D-Fructose + D-Glucose (R00801, EC 3.2.1.20, 3.2.1.26). Catalysed by alpha-glucosidase: ATC03_01435, ATC03_01850, ATC03_01870; beta-fructofuranosidase: ATC03_04585.
UDP-glucose <=> alpha,alpha'-Trehalose 6-phosphate. UDP-glucose + alpha-D-Glucose 6-phosphate <=> UDP + alpha,alpha'-Trehalose 6-phosphate (R02737, EC 2.4.1.15). Catalysed by trehalose 6-phosphate synthase/phosphatase: ATC03_08025.
alpha,alpha'-Trehalose 6-phosphate <=> alpha,alpha-Trehalose. alpha,alpha'-Trehalose 6-phosphate + H2O <=> alpha,alpha-Trehalose + Orthophosphate (R02778, EC 3.1.3.12). Catalysed by trehalose 6-phosphate synthase/phosphatase: ATC03_08025.
(S)-3-Methyl-2-oxopentanoic acid + Enzyme N6-(lipoyl)lysine <=> [Dihydrolipoyllysine-residue (2-methylpropanoyl)transferase] S-(2-methylbutanoyl)dihydrolipoyllysine + CO2 (R04225, EC 1.2.4.4). Catalysed by 2-oxoisovalerate dehydrogenase E1 component subunit alpha: ATC03_12875, ATC03_19410; 2-oxoisovalerate dehydrogenase E1 component subunit beta: ATC03_12870, ATC03_19405.
Prephytoene diphosphate <=> all-trans-Phytoene + Diphosphate (R07270, EC 2.5.1.32). Catalysed by 15-cis-phytoene synthase: ATC03_11705.
Enzyme N6-(dihydrolipoyl)lysine + NAD+ <=> Enzyme N6-(lipoyl)lysine + NADH + H+ (R07618, EC 1.8.1.4). Catalysed by dihydrolipoyl dehydrogenase: ATC03_10395, ATC03_17945.

Name of this pathway: Biosynthesis of secondary metabolites - Agromyces aureus
KEGG pathway agy01110

[Modules complete in this genome]
Valine/isoleucine biosynthesis, pyruvate => valine / 2-oxobutanoate => isoleucine (M00019)
Cysteine biosynthesis, serine => cysteine (M00021)
C10-C20 isoprenoid biosynthesis, bacteria (M00364)
C10-C20 isoprenoid biosynthesis, archaea (M00365)
Histidine biosynthesis, PRPP => histidine (M00026)
Glyoxylate cycle (M00012)
Threonine biosynthesis, aspartate => homoserine => threonine (M00018)
C5 isoprenoid biosynthesis, non-mevalonate pathway (M00096)
Leucine biosynthesis, 2-oxoisovalerate => 2-oxoisocaproate (M00432)
dTDP-L-Rha biosynthesis, Glc-1P => dTDP-L-Rha (M00793)

[Related pathways]
Glycolysis / Gluconeogenesis; Citrate cycle (TCA cycle); Pentose phosphate pathway; Ascorbate and aldarate metabolism; Ubiquinone and other terpenoid-quinone biosynthesis; Arginine biosynthesis; Purine metabolism; Alanine, aspartate and glutamate metabolism; Glycine, serine and threonine metabolism; Monobactam biosynthesis; Cysteine and methionine metabolism; Valine, leucine and isoleucine degradation; Valine, leucine and isoleucine biosynthesis; Lysine biosynthesis; Penicillin and cephalosporin biosynthesis; Carbapenem biosynthesis; Histidine metabolism; Tryptophan metabolism; Phenylalanine, tyrosine and tryptophan biosynthesis; Novobiocin biosynthesis; Phenazine biosynthesis; Cyanoamino acid metabolism; Starch and sucrose metabolism; Streptomycin biosynthesis; Polyketide sugar unit biosynthesis; Acarbose and validamycin biosynthesis; Glycerophospholipid metabolism; alpha-Linolenic acid metabolism; Glyoxylate and dicarboxylate metabolism; Butanoate metabolism; Riboflavin metabolism; Pantothenate and CoA biosynthesis; Porphyrin metabolism; Terpenoid backbone biosynthesis; Carotenoid biosynthesis; Biosynthesis of various plant secondary metabolites; Biosynthesis of enediyne antibiotics
